Membrane bioenergetics in Peptostreptococcus russellii Calf135
Subsystem of EMBL GEMs Peptostreptococcus russellii Calf135, a genome-scale metabolic model of Peptostreptococcus russellii Calf135. It holds 3 reactions and 5 genes.
The model file names no subsystems; reactions are grouped by the subsystem or pathway that their identifiers have in BiGG, VMH, KEGG or MetaCyc, so a group may be only a fragment of its pathway.

- FMN + H+ + Nicotinamide adenine dinucleotide phosphate - reduced => Nicotinamide adenine dinucleotide phosphate + Flavin mononucleotide reduced in the cytosol. FMN reductase  NADPH dependent, encoded by WP_091974483.1.
- 2 H+ [cytosol] + 0.5 O2 [cytosol] + Menaquinol 7 [cytosol] => H2O [cytosol] + 2 H+ [extracellular space] + Menaquinone 7 [cytosol]. Menaquinol oxidase  71 protons, encoded by WP_091974373.1 and WP_091974375.1.
- H+ + Nicotinamide adenine dinucleotide - reduced + Menaquinone 7 => Nicotinamide adenine dinucleotide + Menaquinol 7 in the cytosol. NADH dehydrogenase  Menaquinone 7  no proton, encoded by WP_091973290.1 or WP_091974385.1.

Genes: WP_091974373.1, WP_091974375.1, WP_091974483.1, WP_091973290.1, WP_091974385.1